Retinol metabolism in Ligilactobacillus salivarius
Subsystem of Lactobacillus salivarius strain KLW001 (Tjmoutinho/Lactobacillus), a genome-scale metabolic model of Ligilactobacillus salivarius. It holds 4 reactions and 4 genes.
The model file names no subsystems; reactions are grouped by the subsystem or pathway that their identifiers have in BiGG, VMH, KEGG or MetaCyc, so a group may be only a fragment of its pathway.

1. Palmitoyl-CoA:retinol O-acyltransferase (rxn01701_c), EC 2.3.1.76
   Palmitoyl-CoA + Retinol <-> CoA + Retinol palmitate  (cytosol)
   Genes: 1624__SBML_DOTJSBML_DOT__peg_._199

2. Acyl-CoA:retinol O-acyltransferase (rxn06160_c), EC 2.3.1.76
   Retinol + Acyl-CoA <-> CoA + H+ + Retinyl ester  (cytosol)
   Genes: 1624__SBML_DOTJSBML_DOT__peg_._199

3. Retinol:NAD+ oxidoreductase (rxn01530_c), EC 1.1.1.1, 1.1.1.105
   NAD + Retinol <-> NADH + H+ + Retinal  (cytosol)
   Genes: 1624__SBML_DOTJSBML_DOT__peg_._159 or 1624__SBML_DOTJSBML_DOT__peg_._1882 or 1624__SBML_DOTJSBML_DOT__peg_._563

4. Palmitoyl-CoA:retinol O-acyltransferase (rxn11892_c), EC 2.3.1.76
   Palmitoyl-CoA + 11-cis-Retinol <-> CoA + 11-cis-Retinyl palmitate  (cytosol)
   Genes: 1624__SBML_DOTJSBML_DOT__peg_._199

Genes: 1624__SBML_DOTJSBML_DOT__peg_._199, 1624__SBML_DOTJSBML_DOT__peg_._159, 1624__SBML_DOTJSBML_DOT__peg_._1882, 1624__SBML_DOTJSBML_DOT__peg_._563